AGORA2 Staphylococcus epidermidis VCU071: Glutathione metabolism
Organism: Staphylococcus epidermidis VCU071
10 reactions and 11 genes.

- L-3-Cyanoalanine + L-glutamate + H+ <-> gamma-Glutamyl-beta-cyanoalanine + H2O in the cytosol. (5-Glutamyl)-peptide:amino-acid 5-glutamyltransferase (EC 2.3.2.2), encoded by WP_002474858.1.
- L-3-Cyanoalanine + L-glutamate + 2 H+ -> gamma-Glutamyl-3-aminopropiononitrile + CO2 + H2O in the cytosol. (5-Glutamyl)-peptide:amino-acid 5-glutamyltransferase (EC 2.3.2.2), encoded by WP_002474858.1.
- L-cysteinylglycine + H2O -> L-cysteine + Glycine in the cytosol. Alanyl Aminopeptidase (Cys-Gly) (EC 3.4.11.1, 3.4.11.2, 3.4.11.23, 3.4.13.-, 3.4.13.18), encoded by (SEVCU071_RS06190 or WP_002447444.1) or SEVCU071_RS03630 or SEVCU071_RS07710.
- ATP + L-cysteine + L-glutamate -> ADP + gamma-L-Glutamyl-L-cysteine + H+ + phosphate in the cytosol. Gamma-Glutamylcysteine Synthetase (EC 6.3.2.2), no gene assigned.
- ATP + gamma-L-Glutamyl-L-cysteine + Glycine -> ADP + Reduced glutathione + H+ + phosphate in the cytosol. Glutathione Synthetase (EC 6.3.2.3), no gene assigned.
- CoA + Reduced glutathione + NADP+ <-> CoA-glutathione + NADPH in the cytosol. glutathione:NADP+ oxidoreductase (CoA-acylating), encoded by WP_002474511.1 or WP_002474206.1 or SEVCU071_RS02445.
- 15(S)-HPETE(1-) + 2 Reduced glutathione <-> Oxidized glutathione + H2O + (15S)-15-Hydroxy-5,8,11-cis-13-trans-eicosatetraenoate in the cytosol. Glutathione: 15-HPETE oxidoreductase, encoded by WP_002473601.1.
- 2 Reduced glutathione + Hydrogen peroxide -> Oxidized glutathione + 2 H2O in the cytosol. Glutathione Peroxidase (EC 1.11.1.9), encoded by WP_002473601.1 or WP_002473601.1.
- L-cysteinylglycine + L-glutamate -> Reduced glutathione + H2O in the cytosol. Gamma-glutamyltransferase (EC 2.3.2.2), encoded by WP_002474858.1.
- N1,N8-Bis(glutathionyl)spermidine + Hydroperoxide <-> H2O + ROH + Trypanothione disulfide in the cytosol. trypanothione:hydroperoxide oxidoreductase, encoded by WP_002473912.1 or WP_002447697.1.

Genes: WP_002474858.1, SEVCU071_RS06190, WP_002447444.1, SEVCU071_RS03630, SEVCU071_RS07710, WP_002474511.1, WP_002474206.1, SEVCU071_RS02445, WP_002473601.1, WP_002473912.1, WP_002447697.1